A KEGG organism pathway
Organism: Rhizobium phaseoli (Prokaryotes > Bacteria > Alphaproteobacteria > Rhizobium) (part 1 of 2)
The steps and any description are KEGG's general ones. This genome's genes are matched to them by orthology.

Reaction sequence 1:
1) beta-D-Glucose 6-phosphate <=> D-Glucono-1,5-lactone 6-phosphate. beta-D-Glucose 6-phosphate + NADP+ <=> D-Glucono-1,5-lactone 6-phosphate + NADPH + H+ (R02736, EC 1.1.1.363, 1.1.1.49). Catalysed by glucose-6-phosphate 1-dehydrogenase: zwf-1 (AMC79_CH00750), zwf-2 (AMC79_CH01231). Alternatively: beta-D-Glucose 6-phosphate + NAD+ <=> D-Glucono-1,5-lactone 6-phosphate + NADH + H+ (R10907, EC 1.1.1.363). Catalysed by glucose-6-phosphate 1-dehydrogenase: zwf-1, zwf-2.
2) D-Glucono-1,5-lactone 6-phosphate <=> 6-Phospho-D-gluconate. D-Glucono-1,5-lactone 6-phosphate + H2O <=> 6-Phospho-D-gluconate (R02035, EC 3.1.1.31). Catalysed by 6-phosphogluconolactonase: pgl (AMC79_CH00749).
3) 6-Phospho-D-gluconate <=> D-Ribulose 5-phosphate. 6-Phospho-D-gluconate + NADP+ <=> D-Ribulose 5-phosphate + CO2 + NADPH + H+ (R01528, EC 1.1.1.44). Catalysed by 6-phosphogluconate dehydrogenase: gnd (AMC79_CH02597), AMC79_CH03653. Alternatively: 6-Phospho-D-gluconate + NAD+ <=> D-Ribulose 5-phosphate + CO2 + NADH + H+ (R10221, EC 1.1.1.343). Catalysed by 6-phosphogluconate dehydrogenase: gnd, AMC79_CH03653.
4) D-Ribulose 5-phosphate <=> D-Xylulose 5-phosphate (R01529, EC 5.1.3.1). Catalysed by ribulose-phosphate 3-epimerase: rpe (AMC79_CH02410).
5) From the product of step 3: D-Ribulose 5-phosphate <=> D-Ribose 5-phosphate. D-Ribose 5-phosphate <=> D-Ribulose 5-phosphate (R01056, EC 5.3.1.6). Catalysed by ribose 5-phosphate isomerase A: rpiA (AMC79_CH02503).
6) D-Ribose 5-phosphate + D-Xylulose 5-phosphate <=> Sedoheptulose 7-phosphate + D-Glyceraldehyde 3-phosphate. Sedoheptulose 7-phosphate + D-Glyceraldehyde 3-phosphate <=> D-Ribose 5-phosphate + D-Xylulose 5-phosphate (R01641, EC 2.2.1.1). Catalysed by transketolase: AMC79_CH02524, AMC79_CH02525, cbbT (AMC79_CH03662), AMC79_PD00768, AMC79_PD00769.
7) Sedoheptulose 7-phosphate + D-Glyceraldehyde 3-phosphate <=> D-Erythrose 4-phosphate + D-Fructose 6-phosphate (R08575, EC 2.2.1.2). Catalysed by transaldolase: tal (AMC79_CH03857).
8) D-Erythrose 4-phosphate + D-Xylulose 5-phosphate <=> D-Fructose 6-phosphate + D-Glyceraldehyde 3-phosphate. D-Fructose 6-phosphate + D-Glyceraldehyde 3-phosphate <=> D-Erythrose 4-phosphate + D-Xylulose 5-phosphate (R01067, EC 2.2.1.1). Catalysed by transketolase: AMC79_CH02524, AMC79_CH02525, cbbT, AMC79_PD00768, AMC79_PD00769.
9) D-Fructose 6-phosphate <=> alpha-D-Glucose 6-phosphate. alpha-D-Glucose 6-phosphate <=> D-Fructose 6-phosphate (R13199, EC 5.3.1.9). Catalysed by glucose-6-phosphate isomerase: pgi (AMC79_CH00516).
10) alpha-D-Glucose 6-phosphate <=> beta-D-Glucose 6-phosphate (R02739, EC 5.3.1.9). Catalysed by glucose-6-phosphate isomerase: pgi.

Reaction sequence 2:
1) beta-D-Glucose 6-phosphate <=> D-Glucono-1,5-lactone 6-phosphate. Reaction R02736 (zwf-1, zwf-2), as in step 1 of reaction sequence 1.
2) D-Glucono-1,5-lactone 6-phosphate <=> 6-Phospho-D-gluconate. Reaction R02035 (pgl), as in step 2 of reaction sequence 1.
3) 6-Phospho-D-gluconate <=> 2-Dehydro-3-deoxy-6-phospho-D-gluconate. 6-Phospho-D-gluconate <=> 2-Dehydro-3-deoxy-6-phospho-D-gluconate + H2O (R02036, EC 4.2.1.12). Catalysed by phosphogluconate dehydratase: edd (AMC79_CH00748).
4) 2-Dehydro-3-deoxy-6-phospho-D-gluconate <=> D-Glyceraldehyde 3-phosphate + Pyruvate (R05605, EC 4.1.2.14). Catalysed by 2-dehydro-3-deoxyphosphogluconate aldolase / (4S)-4-hydroxy-2-oxoglutarate aldolase: eda (AMC79_CH03823).

Reaction sequence 3:
1) Ectoine <=> N(alpha)-Acetyl-L-2,4-diaminobutyrate. Ectoine + H2O <=> N(alpha)-Acetyl-L-2,4-diaminobutyrate (R09800, EC 3.5.4.44). Catalysed by ectoine hydrolase: eutD (AMC79_PD00407).
2) N(alpha)-Acetyl-L-2,4-diaminobutyrate <=> L-2,4-Diaminobutanoate. N(alpha)-Acetyl-L-2,4-diaminobutyrate + H2O <=> L-2,4-Diaminobutanoate + Acetate (R09801, EC 3.5.1.125). Catalysed by N2-acetyl-L-2,4-diaminobutanoate deacetylase: eutE (AMC79_PD00406).
3) L-2,4-Diaminobutanoate <=> L-Aspartate 4-semialdehyde. L-Glutamate + L-Aspartate 4-semialdehyde <=> 2-Oxoglutarate + L-2,4-Diaminobutanoate (R06977, EC 2.6.1.76). Catalysed by L-2,4-diaminobutyrate transaminase: AMC79_PD00430.
4) L-Aspartate 4-semialdehyde <=> L-Aspartate. L-Aspartate 4-semialdehyde + NAD+ + H2O <=> L-Aspartate + NADH + H+ (R09805, EC 1.2.1.-). Catalysed by aspartate-semialdehyde dehydrogenase: AMC79_PD00429.

Reaction sequence 4:
1) Nitrate <=> Nitrite. Nitrite + Acceptor + H2O <=> Nitrate + Reduced acceptor (R00798, EC 1.7.99.-). Catalysed by assimilatory nitrate reductase catalytic subunit: nasA (AMC79_CH01915).
2) Nitrite <=> Ammonia. Ammonia + 3 NAD+ + 2 H2O <=> Nitrite + 3 NADH + 3 H+ (R00787, EC 1.7.1.4). Catalysed by nitrite reductase [NAD(P)H] small subunit: nirD (AMC79_CH01916); nitrite reductase [NAD(P)H] large subunit: nirB (AMC79_CH01917). Alternatively: Ammonia + 3 NADP+ + 2 H2O <=> Nitrite + 3 NADPH + 3 H+ (R00789, EC 1.7.1.4). Catalysed by nitrite reductase [NAD(P)H] small subunit: nirD; nitrite reductase [NAD(P)H] large subunit: nirB.

Reaction sequence 5:
1) (S)-Malate <=> Pyruvate + CO2. (S)-Malate + NADP+ <=> Pyruvate + CO2 + NADPH + H+ (R00216, EC 1.1.1.40). Catalysed by malate dehydrogenase (oxaloacetate-decarboxylating)(NADP+): tme (AMC79_CH00431), dme (AMC79_CH02484).
2) Pyruvate <=> Phosphoenolpyruvate. ATP + Pyruvate + Orthophosphate <=> AMP + Phosphoenolpyruvate + Diphosphate (R00206, EC 2.7.9.1). Catalysed by pyruvate, orthophosphate dikinase: ppdK (AMC79_CH01047).

Reaction sequence 6 (genes listed for only part of it):
1) CO2 + D-Ribulose 1,5-bisphosphate <=> 3-Phospho-D-glycerate. Reaction R00024. No gene is listed for this step.
2) 3-Phospho-D-glycerate <=> 3-Phospho-D-glyceroyl phosphate. ATP + 3-Phospho-D-glycerate <=> ADP + 3-Phospho-D-glyceroyl phosphate (R01512, EC 2.7.2.3). Catalysed by phosphoglycerate kinase: pgk (AMC79_CH03667).
3) 3-Phospho-D-glyceroyl phosphate <=> D-Glyceraldehyde 3-phosphate. D-Glyceraldehyde 3-phosphate + Orthophosphate + NAD+ <=> 3-Phospho-D-glyceroyl phosphate + NADH + H+ (R01061, EC 1.2.1.12). Catalysed by glyceraldehyde 3-phosphate dehydrogenase (phosphorylating): gap (AMC79_CH03663).
4) D-Glyceraldehyde 3-phosphate <=> Glycerone phosphate (R01015, EC 5.3.1.1). Catalysed by triosephosphate isomerase (TIM): tpiA-1 (AMC79_CH02323).
5) D-Glyceraldehyde 3-phosphate + Glycerone phosphate <=> D-Fructose 1,6-bisphosphate. D-Fructose 1,6-bisphosphate <=> Glycerone phosphate + D-Glyceraldehyde 3-phosphate (R01068, EC 4.1.2.13). Catalysed by fructose-bisphosphate aldolase, class I: AMC79_CH03668.
6) D-Fructose 1,6-bisphosphate <=> D-Fructose 6-phosphate. Reaction R00762. No gene is listed for this step.
7) D-Fructose 6-phosphate + D-Glyceraldehyde 3-phosphate <=> D-Erythrose 4-phosphate + D-Xylulose 5-phosphate. Reaction R01067 (AMC79_CH02524, AMC79_CH02525, cbbT, AMC79_PD00768, AMC79_PD00769), as in step 8 of reaction sequence 1.
8) D-Erythrose 4-phosphate + Glycerone phosphate <=> Sedoheptulose 1,7-bisphosphate. Sedoheptulose 1,7-bisphosphate <=> Glycerone phosphate + D-Erythrose 4-phosphate (R01829, EC 4.1.2.13). Catalysed by fructose-bisphosphate aldolase, class I: AMC79_CH03668.
9) From the product of step 7: D-Erythrose 4-phosphate + D-Fructose 6-phosphate <=> Sedoheptulose 7-phosphate + D-Glyceraldehyde 3-phosphate. Reaction R08575 (tal), as in step 7 of reaction sequence 1.
10) From the product of step 8: Sedoheptulose 1,7-bisphosphate <=> Sedoheptulose 7-phosphate. Reaction R01845. No gene is listed for this step.
11) Sedoheptulose 7-phosphate + D-Glyceraldehyde 3-phosphate <=> D-Ribose 5-phosphate + D-Xylulose 5-phosphate. Reaction R01641 (AMC79_CH02524, AMC79_CH02525, cbbT, AMC79_PD00768, AMC79_PD00769), as in step 6 of reaction sequence 1.
12) D-Ribose 5-phosphate <=> D-Ribulose 5-phosphate. Reaction R01056 (rpiA), as in step 5 of reaction sequence 1.
13) From the product of step 11: D-Xylulose 5-phosphate <=> D-Ribulose 5-phosphate. Reaction R01529 (rpe), as in step 4 of reaction sequence 1.
14) D-Ribulose 5-phosphate <=> D-Ribulose 1,5-bisphosphate. Reaction R01523. No gene is listed for this step.

Reaction sequence 7 (genes listed for only part of it):
1) Acetyl-CoA <=> Pyruvate. Reaction R01196 or R10866. No gene is listed for this step.
2) Pyruvate <=> Phosphoenolpyruvate. Reaction R00206 (ppdK), as in step 2 of reaction sequence 5.
3) Phosphoenolpyruvate <=> Oxaloacetate. Reaction R00345. No gene is listed for this step.
Alternative to steps 2-3: Pyruvate <=> Oxaloacetate. ATP + Pyruvate + HCO3- <=> ADP + Orthophosphate + Oxaloacetate (R00344, EC 6.4.1.1). Catalysed by pyruvate carboxylase: pyc (AMC79_CH04222).
4) Oxaloacetate <=> (S)-Malate. (S)-Malate + NAD+ <=> Oxaloacetate + NADH + H+ (R00342, EC 1.1.1.37). Catalysed by malate dehydrogenase: mdh (AMC79_CH04107).
5) (S)-Malate <=> Fumarate. (S)-Malate <=> Fumarate + H2O (R01082, EC 4.2.1.2). Catalysed by fumarate hydratase, class I: fumA (AMC79_CH02509); fumarate hydratase, class II: fumC (AMC79_CH02506).
6) Fumarate <=> Succinate. Quinone + Succinate <=> Hydroquinone + Fumarate (R02164, EC 1.3.5.1). Catalysed by succinate dehydrogenase flavoprotein subunit: sdhA (AMC79_CH04113); succinate dehydrogenase iron-sulfur subunit: sdhB (AMC79_CH04111); succinate dehydrogenase cytochrome b subunit: sdhC (AMC79_CH04115); succinate dehydrogenase membrane anchor subunit: sdhD (AMC79_CH04114).
7) Succinate <=> Succinyl-CoA. ATP + Succinate + CoA <=> ADP + Orthophosphate + Succinyl-CoA (R00405, EC 6.2.1.5). Catalysed by succinyl-CoA synthetase alpha subunit: sucD (AMC79_CH04104); succinyl-CoA synthetase beta subunit: sucC (AMC79_CH04106).
8) Succinyl-CoA <=> 2-Oxoglutarate. Reaction R01197. No gene is listed for this step.
9) 2-Oxoglutarate <=> Isocitrate. Isocitrate + NADP+ <=> 2-Oxoglutarate + CO2 + NADPH + H+ (R00267, EC 1.1.1.42). Catalysed by isocitrate dehydrogenase: icd (AMC79_CH02444).
10) Isocitrate <=> cis-Aconitate. Isocitrate <=> cis-Aconitate + H2O (R01900, EC 4.2.1.3). Catalysed by aconitate hydratase: acnA (AMC79_CH04161).
11) cis-Aconitate <=> Citrate. Citrate <=> cis-Aconitate + H2O (R01325, EC 4.2.1.3). Catalysed by aconitate hydratase: acnA.
12) Citrate <=> (3S)-Citryl-CoA. Reaction R01322. No gene is listed for this step.
13) (3S)-Citryl-CoA <=> Oxaloacetate + Acetyl-CoA. Reaction R00354. No gene is listed for this step.

Reaction sequence 8 (genes listed for only part of it):
1) L-Aspartate <=> 4-Phospho-L-aspartate. ATP + L-Aspartate <=> ADP + 4-Phospho-L-aspartate (R00480, EC 2.7.2.4). Catalysed by aspartate kinase: lysC (AMC79_CH03959).
2) 4-Phospho-L-aspartate <=> L-Aspartate 4-semialdehyde. L-Aspartate 4-semialdehyde + Orthophosphate + NADP+ <=> 4-Phospho-L-aspartate + NADPH + H+ (R02291, EC 1.2.1.11). Catalysed by aspartate-semialdehyde dehydrogenase: asd (AMC79_CH04322).
3) L-Aspartate 4-semialdehyde <=> L-2,4-Diaminobutanoate. Reaction R06977 (AMC79_PD00430), as in step 3 of reaction sequence 3.
4) L-2,4-Diaminobutanoate <=> N(gamma)-Acetyldiaminobutyrate. Reaction R06978. No gene is listed for this step.
5) N(gamma)-Acetyldiaminobutyrate <=> Ectoine. N(gamma)-Acetyldiaminobutyrate <=> H2O + Ectoine (R06979, EC 4.2.1.108). Catalysed by L-ectoine synthase: ectC (AMC79_CH00958).

Reaction sequence 9 (genes listed for only part of it):
1) Nitrate <=> Nitrite. Reaction R00798 (nasA), as in step 1 of reaction sequence 4.
2) Nitrite <=> Nitric oxide. Nitric oxide + H2O + Ferricytochrome c <=> Nitrite + Ferrocytochrome c + H+ (R00783, EC 1.7.2.1). Catalysed by nitrite reductase (NO-forming): nirK (AMC79_PA00191). Alternatively: Nitric oxide + H2O + Oxidized azurin <=> Nitrite + Reduced azurin + H+ (R00785, EC 1.7.2.1). Catalysed by nitrite reductase (NO-forming): nirK.
3) Nitric oxide <=> Nitrous oxide. 2 Nitric oxide + 2 Ferrocytochrome c + 2 H+ <=> Nitrous oxide + 2 Ferricytochrome c + H2O (R00294, EC 1.7.2.5). Catalysed by nitric oxide reductase subunit C: norC (AMC79_PA00181); nitric oxide reductase subunit B: norB (AMC79_PA00182).
4) Nitrous oxide <=> Nitrogen. Reaction R02804. No gene is listed for this step.

Reaction sequence 10 (genes listed for only part of it):
1) D-Galacturonate <=> D-Tagaturonate (R01983, EC 5.3.1.12). Catalysed by glucuronate isomerase: uxaC (AMC79_CH00095).
2) D-Tagaturonate <=> D-Altronate. Reaction R02555. No gene is listed for this step.
3) D-Altronate <=> 2-Dehydro-3-deoxy-D-gluconate. Reaction R01540. No gene is listed for this step.
4) 2-Dehydro-3-deoxy-D-gluconate <=> 2-Dehydro-3-deoxy-6-phospho-D-gluconate. ATP + 2-Dehydro-3-deoxy-D-gluconate <=> ADP + 2-Dehydro-3-deoxy-6-phospho-D-gluconate (R01541, EC 2.7.1.45). Catalysed by 2-dehydro-3-deoxygluconokinase: kdgK (AMC79_CH03262).
5) 2-Dehydro-3-deoxy-6-phospho-D-gluconate <=> Pyruvate + D-Glyceraldehyde 3-phosphate. Reaction R05605 (eda), as in step 4 of reaction sequence 2.

Reaction sequence 11 (genes listed for only part of it):
1) Catechol <=> cis,cis-Muconate. Catechol + Oxygen <=> cis,cis-Muconate (R00817, EC 1.13.11.1). Catalysed by catechol 1,2-dioxygenase: AMC79_CH03880.
2) cis,cis-Muconate <=> (S)-5-Oxo-2,5-dihydrofuran-2-acetate. Reaction R06989. No gene is listed for this step.
3) (S)-5-Oxo-2,5-dihydrofuran-2-acetate <=> 2-Oxo-2,3-dihydrofuran-5-acetate. Reaction R06990. No gene is listed for this step.
4) 2-Oxo-2,3-dihydrofuran-5-acetate <=> 3-Oxoadipate. 2-Oxo-2,3-dihydrofuran-5-acetate + H2O <=> 3-Oxoadipate (R02991, EC 3.1.1.24). Catalysed by 3-oxoadipate enol-lactonase: pcaD (AMC79_PB00063).

Further reactions:
Acetyl-CoA <=> Malonyl-CoA. ATP + Acetyl-CoA + HCO3- <=> ADP + Orthophosphate + Malonyl-CoA (R00742, EC 6.4.1.2). Catalysed by acetyl-CoA carboxylase, biotin carboxylase subunit: accC-1 (AMC79_CH01998), accC-2 (AMC79_PA00299); acetyl-CoA carboxylase carboxyl transferase subunit alpha: accA (AMC79_CH04033); acetyl-CoA carboxylase carboxyl transferase subunit beta: accD (AMC79_CH00023); acetyl-CoA carboxylase biotin carboxyl carrier protein: accB-1 (AMC79_CH01999), accB-2 (AMC79_PA00300); acetyl-CoA/propionyl-CoA/long-chain acyl-CoA carboxylase, biotin carboxylase, biotin carboxyl carrier protein: AMC79_CH03689.
3-Hydroxypropionyl-CoA <=> Propenoyl-CoA. 3-Hydroxypropionyl-CoA <=> Propenoyl-CoA + H2O (R03045, EC 4.2.1.17). Catalysed by enoyl-CoA hydratase: fadB (AMC79_CH00397); 3-hydroxyacyl-CoA dehydrogenase / enoyl-CoA hydratase / 3-hydroxybutyryl-CoA epimerase: fadJ (AMC79_CH00595).
Propanoyl-CoA <=> (S)-Methylmalonyl-CoA. ATP + Propanoyl-CoA + HCO3- <=> ADP + Orthophosphate + (S)-Methylmalonyl-CoA (R01859, EC 6.4.1.3). Catalysed by propionyl-CoA carboxylase alpha subunit: pccA (AMC79_CH02365); propionyl-CoA carboxylase beta subunit: pccB (AMC79_CH02371); acetyl-CoA/propionyl-CoA/long-chain acyl-CoA carboxylase, biotin carboxylase, biotin carboxyl carrier protein: AMC79_CH03689.
(S)-Methylmalonyl-CoA <=> (R)-Methylmalonyl-CoA. (R)-Methylmalonyl-CoA <=> (S)-Methylmalonyl-CoA (R02765, EC 5.1.99.1). Catalysed by methylmalonyl-CoA/ethylmalonyl-CoA epimerase: AMC79_CH01652.
(R)-Methylmalonyl-CoA <=> Succinyl-CoA (R00833, EC 5.4.99.2). Catalysed by methylmalonyl-CoA mutase: bhbA (AMC79_PD00174).
Crotonoyl-CoA <=> (S)-3-Hydroxybutanoyl-CoA. (S)-3-Hydroxybutanoyl-CoA <=> Crotonoyl-CoA + H2O (R03026, EC 4.2.1.17). Catalysed by enoyl-CoA hydratase: fadB; 3-hydroxyacyl-CoA dehydrogenase / enoyl-CoA hydratase / 3-hydroxybutyryl-CoA epimerase: fadJ.
(S)-3-Hydroxybutanoyl-CoA <=> Acetoacetyl-CoA. (S)-3-Hydroxybutanoyl-CoA + NAD+ <=> Acetoacetyl-CoA + NADH + H+ (R01975, EC 1.1.1.35). Catalysed by 3-hydroxyacyl-CoA dehydrogenase / enoyl-CoA hydratase / 3-hydroxybutyryl-CoA epimerase: fadJ.
Acetoacetyl-CoA <=> Acetyl-CoA. 2 Acetyl-CoA <=> CoA + Acetoacetyl-CoA (R00238, EC 2.3.1.9). Catalysed by acetyl-CoA C-acetyltransferase: fadA (AMC79_CH00594), phbA (AMC79_CH04238), AMC79_PA00093, vraB (AMC79_PD00019).
Catechol <=> 2-Hydroxymuconate semialdehyde. Catechol + Oxygen <=> 2-Hydroxymuconate semialdehyde (R00816, EC 1.13.11.2). Catalysed by catechol 2,3-dioxygenase: AMC79_CH01278.
4-Methylcatechol <=> 2-Hydroxy-5-methyl-cis,cis-muconic semialdehyde. 4-Methylcatechol + Oxygen <=> 2-Hydroxy-5-methyl-cis,cis-muconic semialdehyde (R05295, EC 1.13.11.2). Catalysed by catechol 2,3-dioxygenase: AMC79_CH01278.
Acetoacetyl-CoA <=> (R)-3-Hydroxybutanoyl-CoA. (R)-3-Hydroxybutanoyl-CoA + NADP+ <=> Acetoacetyl-CoA + NADPH + H+ (R01977, EC 1.1.1.36). Catalysed by acetoacetyl-CoA reductase: phbB (AMC79_CH04239).
(2S)-Ethylmalonyl-CoA <=> (2R)-Ethylmalonyl-CoA (R09979, EC 5.1.99.1). Catalysed by methylmalonyl-CoA/ethylmalonyl-CoA epimerase: AMC79_CH01652.
Oxaloacetate + Acetyl-CoA <=> Citrate. Citrate + CoA <=> Acetyl-CoA + H2O + Oxaloacetate (R00351, EC 2.3.3.1). Catalysed by citrate synthase: gltA (AMC79_CH02106), AMC79_CH02319, citA (AMC79_CH02320).
Isocitrate <=> Oxalosuccinate. Isocitrate + NADP+ <=> Oxalosuccinate + NADPH + H+ (R01899, EC 1.1.1.42). Catalysed by isocitrate dehydrogenase: icd.
Oxalosuccinate <=> 2-Oxoglutarate. Oxalosuccinate <=> 2-Oxoglutarate + CO2 (R00268, EC 1.1.1.42). Catalysed by isocitrate dehydrogenase: icd.
2-Oxoglutarate <=> L-Glutamate. L-Glutamate + NADP+ + H2O <=> 2-Oxoglutarate + Ammonia + NADPH + H+ (R00248, EC 1.4.1.13). Catalysed by glutamate synthase (NADPH) large chain: gltB (AMC79_CH03743); glutamate synthase (NADPH) small chain: gltD (AMC79_CH03742).
5-Oxopentanoate <=> Glutarate. 5-Oxopentanoate + NAD+ + H2O <=> Glutarate + NADH + H+ (R02401, EC 1.2.1.20). Catalysed by succinate-semialdehyde dehydrogenase / glutarate-semialdehyde dehydrogenase: gabD-1 (AMC79_CH00098), AMC79_CH02278, AMC79_PA00035, gabD-2 (AMC79_PC00109), AMC79_PD00576.
Glutarate <=> Glutaryl-CoA. Glutarate + Succinyl-CoA <=> Glutaryl-CoA + Succinate (R13035, EC 2.8.3.-). Catalysed by glutaryl-CoA transferase: AMC79_CH03044.
Glutaryl-CoA <=> Crotonoyl-CoA. Glutaryl-CoA + Electron-transferring flavoprotein <=> Crotonoyl-CoA + Reduced electron-transferring flavoprotein + CO2 (R02488, EC 1.3.8.6). Catalysed by glutaryl-CoA dehydrogenase: gcdH (AMC79_PB00222).
D-Lysine <=> 6-Amino-2-oxohexanoate (R13034). Catalysed by D-lysine oxidase: AMC79_CH00785.
L-Pipecolate <=> (S)-2,3,4,5-Tetrahydropyridine-2-carboxylate. (S)-2,3,4,5-Tetrahydropyridine-2-carboxylate <=> L-Pipecolate (R08414). Catalysed by L-pipecolate oxidase: AMC79_CH04274.
L-2-Aminoadipate 6-semialdehyde <=> L-2-Aminoadipate (R13037). Catalysed by L-aminoadipate-semialdehyde dehydrogenase: AMC79_CH04275.
2-Oxoadipate <=> (R)-2-Hydroxyglutarate. 2-Oxoadipate + Oxygen <=> (R)-2-Hydroxyglutarate + CO2 (R13011, EC 1.13.11.93). Catalysed by 2-oxoadipate dioxygenase/decarboxylase: AMC79_CH04273.
(R)-2-Hydroxyglutarate <=> 2-Oxoglutarate (R13036, EC 1.1.-.-). Catalysed by (R)-2-hydroxyglutarate dehydrogenase: AMC79_PD00562.
Glycine <=> L-Serine. 5,10-Methylenetetrahydrofolate + Glycine + H2O <=> Tetrahydrofolate + L-Serine (R00945, EC 2.1.2.1). Catalysed by glycine hydroxymethyltransferase: glyA-1 (AMC79_CH01532), glyA-2 (AMC79_CH02139).
Hydroxypyruvate <=> D-Glycerate. D-Glycerate + NAD+ <=> Hydroxypyruvate + NADH + H+ (R01388, EC 1.1.1.26, 1.1.1.81). Catalysed by glyoxylate reductase: gyaR-1 (AMC79_CH00179); glyoxylate/hydroxypyruvate reductase: ghrA-1 (AMC79_CH00228), ghrA-2 (AMC79_PD00570).
D-Glycerate <=> 2-Phospho-D-glycerate. D-Glycerate + ATP <=> 2-Phospho-D-glycerate + ADP (R08572, EC 2.7.1.165). Catalysed by glycerate 2-kinase: ttuD (AMC79_CH01925).
2-Phospho-D-glycerate <=> Phosphoenolpyruvate. 2-Phospho-D-glycerate <=> Phosphoenolpyruvate + H2O (R00658, EC 4.2.1.11). Catalysed by enolase 1/2/3: eno (AMC79_CH02112).
trans-Cinnamate <=> cis-3-(3-Carboxyethenyl)-3,5-cyclohexadiene-1,2-diol. trans-Cinnamate + Oxygen + NADH + H+ <=> cis-3-(3-Carboxyethenyl)-3,5-cyclohexadiene-1,2-diol + NAD+ (R06783, EC 1.14.12.19). Catalysed by 3-phenylpropionate/trans-cinnamate dioxygenase ferredoxin reductase component: AMC79_CH01401, AMC79_CH02788, AMC79_PB00376; 3-phenylpropionate/trans-cinnamate dioxygenase ferredoxin component: AMC79_CH02786, AMC79_PB00377.
4-Methylbenzyl alcohol <=> p-Tolualdehyde. 4-Methylbenzyl alcohol + NAD+ <=> p-Tolualdehyde + NADH + H+ (R05282, EC 1.1.1.90). Catalysed by aryl-alcohol dehydrogenase: AMC79_PC00133, AMC79_PC00140, AMC79_PD00927.
2-Methylbenzyl alcohol <=> 2-Methylbenzaldehyde. 2-Methylbenzyl alcohol + NAD+ <=> 2-Methylbenzaldehyde + NADH + H+ (R05348, EC 1.1.1.90). Catalysed by aryl-alcohol dehydrogenase: AMC79_PC00133, AMC79_PC00140, AMC79_PD00927.
3-Methylbenzyl alcohol <=> 3-Methylbenzaldehyde. 3-Methylbenzyl alcohol + NAD+ <=> 3-Methylbenzaldehyde + NADH + H+ (R05347, EC 1.1.1.90). Catalysed by aryl-alcohol dehydrogenase: AMC79_PC00133, AMC79_PC00140, AMC79_PD00927.
5-Carboxy-2-pentenoyl-CoA <=> (3S)-3-Hydroxyadipyl-CoA. 5-Carboxy-2-pentenoyl-CoA + H2O <=> (3S)-3-Hydroxyadipyl-CoA (R06942, EC 4.2.1.17). Catalysed by enoyl-CoA hydratase: fadB; 3-hydroxyacyl-CoA dehydrogenase / enoyl-CoA hydratase / 3-hydroxybutyryl-CoA epimerase: fadJ.
(3S)-3-Hydroxyadipyl-CoA <=> 3-Oxoadipyl-CoA. (3S)-3-Hydroxyadipyl-CoA + NAD+ <=> 3-Oxoadipyl-CoA + NADH + H+ (R06941, EC 1.1.1.157, 1.1.1.35). Catalysed by 3-hydroxybutyryl-CoA dehydrogenase: hbdA (AMC79_CH03998); 3-hydroxyacyl-CoA dehydrogenase / enoyl-CoA hydratase / 3-hydroxybutyryl-CoA epimerase: fadJ.
3-Oxoadipyl-CoA <=> Succinyl-CoA. Succinyl-CoA + Acetyl-CoA <=> CoA + 3-Oxoadipyl-CoA (R00829, EC 2.3.1.174). Catalysed by 3-oxoadipyl-CoA thiolase: pcaF (AMC79_PB00152).
Acetate <=> Acetyl phosphate. ATP + Acetate <=> ADP + Acetyl phosphate (R00315, EC 2.7.2.1). Catalysed by acetate kinase: ackA (AMC79_CH03600).
Acetate <=> Acetyl-CoA. ATP + Acetate + CoA <=> AMP + Diphosphate + Acetyl-CoA (R00235, EC 6.2.1.1). Catalysed by acetyl-CoA synthetase: AMC79_CH03975, acsA (AMC79_CH04335).
Formate + Tetrahydrofolate <=> 10-Formyltetrahydrofolate. Tetrahydrofolate + Formate + ATP <=> ADP + Orthophosphate + 10-Formyltetrahydrofolate (R00943, EC 6.3.4.3). Catalysed by formate--tetrahydrofolate ligase: fhs (AMC79_CH03238).
10-Formyltetrahydrofolate <=> 5,10-Methenyltetrahydrofolate. 5,10-Methenyltetrahydrofolate + H2O <=> 10-Formyltetrahydrofolate + H+ (R01655, EC 3.5.4.9). Catalysed by methylenetetrahydrofolate dehydrogenase (NADP+) / methenyltetrahydrofolate cyclohydrolase: folD-1 (AMC79_CH00738), folD-2 (AMC79_CH02140).
5,10-Methenyltetrahydrofolate <=> 5,10-Methylenetetrahydrofolate. 5,10-Methylenetetrahydrofolate + NADP+ <=> 5,10-Methenyltetrahydrofolate + NADPH (R01220, EC 1.5.1.5). Catalysed by methylenetetrahydrofolate dehydrogenase (NADP+) / methenyltetrahydrofolate cyclohydrolase: folD-1, folD-2.
5,10-Methylenetetrahydrofolate <=> 5-Methyltetrahydrofolate. 5-Methyltetrahydrofolate + NAD+ <=> 5,10-Methylenetetrahydrofolate + NADH + H+ (R07168, EC 1.5.1.54). Catalysed by methylenetetrahydrofolate reductase (NADH): metF (AMC79_CH03037).
5-Aminopentanal <=> 5-Aminopentanoate. 5-Aminopentanal + NAD+ + H2O <=> 5-Aminopentanoate + NADH + H+ (R12215, EC 1.2.1.19). Catalysed by aminobutyraldehyde dehydrogenase: prr-1 (AMC79_CH03853), prr-2 (AMC79_PD00734).
Maleic acid <=> Fumarate (R01087, EC 5.2.1.1). Catalysed by maleate isomerase: eutA (AMC79_PD00410).
(2R)-3-Sulfolactate <=> 3-Sulfopyruvate. (2R)-3-Sulfolactate + NAD+ <=> 3-Sulfopyruvate + NADH + H+ (R07136, EC 1.1.1.37). Catalysed by malate dehydrogenase: mdh.
D-Galactonate <=> 2-Dehydro-3-deoxy-D-galactonate. D-Galactonate <=> 2-Dehydro-3-deoxy-D-galactonate + H2O (R03033, EC 4.2.1.6). Catalysed by galactonate dehydratase: dgoD-1 (AMC79_CH03901), AMC79_PB00100, AMC79_PB00106, dgoD-2 (AMC79_PD00453).
5-Carboxymethyl-2-hydroxymuconate <=> 5-Carboxy-2-oxohept-3-enedioate (R04379, EC 5.3.3.10). Catalysed by 5-carboxymethyl-2-hydroxymuconate isomerase: AMC79_CH03888.
3-Oxopropanoate <=> Acetyl-CoA. 3-Oxopropanoate + CoA + NAD+ <=> Acetyl-CoA + CO2 + NADH + H+ (R00705, EC 1.2.1.18, 1.2.1.27). Catalysed by malonate-semialdehyde dehydrogenase (acetylating) / methylmalonate-semialdehyde dehydrogenase: iolA (AMC79_CH00776).
3-Oxopropanoate <=> Acetyl-CoA. 3-Oxopropanoate + CoA + NADP+ <=> Acetyl-CoA + CO2 + NADPH + H+ (R00706, EC 1.2.1.18). Catalysed by malonate-semialdehyde dehydrogenase (acetylating) / methylmalonate-semialdehyde dehydrogenase: iolA.
Glycerone <=> Glycerone phosphate. ATP + Glycerone <=> ADP + Glycerone phosphate (R01011, EC 2.7.1.29). Catalysed by triose/dihydroxyacetone kinase / FAD-AMP lyase (cyclizing): AMC79_CH02656.
Oxaloacetate <=> Phosphoenolpyruvate. ATP + Oxaloacetate <=> ADP + Phosphoenolpyruvate + CO2 (R00341, EC 4.1.1.49). Catalysed by phosphoenolpyruvate carboxykinase (ATP): pckA (AMC79_CH00039).
Sulfate <=> Adenylyl sulfate. ATP + Sulfate <=> Diphosphate + Adenylyl sulfate (R00529, EC 2.7.7.4). Catalysed by sulfate adenylyltransferase subunit 1: cysN (AMC79_CH01171); sulfate adenylyltransferase subunit 2: cysD (AMC79_CH01172).
3'-Phosphoadenylyl sulfate <=> Sulfite. Thioredoxin + 3'-Phosphoadenylyl sulfate <=> Thioredoxin disulfide + Sulfite + Adenosine 3',5'-bisphosphate (R02021, EC 1.8.4.8). Catalysed by phosphoadenosine phosphosulfate reductase: cysH (AMC79_CH01173).
Sulfite <=> Hydrogen sulfide. Hydrogen sulfide + 3 NADP+ + 3 H2O <=> Sulfite + 3 NADPH + 3 H+ (R00858, EC 1.8.1.2). Catalysed by sulfite reductase (NADPH) hemoprotein beta-component: AMC79_CH02151.
3-(Methylthio)propanoyl-CoA <=> 3-(Methylthio)acryloyl-CoA. 3-(Methylthio)propanoyl-CoA + Acceptor <=> 3-(Methylthio)acryloyl-CoA + Reduced acceptor (R11130, EC 1.3.99.41). Catalysed by 3-(methylsulfanyl)propanoyl-CoA dehydrogenase: AMC79_CH00593, AMC79_CH00933.
Benzyl alcohol <=> Benzaldehyde. Benzyl alcohol + NAD+ <=> Benzaldehyde + NADH + H+ (R01763, EC 1.1.1.90). Catalysed by aryl-alcohol dehydrogenase: AMC79_PC00133, AMC79_PC00140, AMC79_PD00927.
(Z)-But-2-ene-1,2,3-tricarboxylate <=> (2S,3R)-3-Hydroxybutane-1,2,3-tricarboxylate. (2S,3R)-3-Hydroxybutane-1,2,3-tricarboxylate <=> (Z)-But-2-ene-1,2,3-tricarboxylate + H2O (R04425, EC 4.2.1.99). Catalysed by aconitate hydratase A / 2-methylisocitrate dehydratase: acnA.
Acetaldehyde <=> Acetate. Acetaldehyde + NAD+ + H2O <=> Acetate + NADH + H+ (R00710, EC 1.2.1.3). Catalysed by aldehyde dehydrogenase (NAD+): AMC79_PD00574.
Acetaldehyde <=> Acetate. Acetaldehyde + NADP+ + H2O <=> Acetate + NADPH + H+ (R00711, EC 1.2.1.-). Catalysed by aldehyde dehydrogenase: AMC79_CH03928.
Acetylene <=> Ethylene. Acetylene + Reduced ferredoxin + 2 H+ + ATP + H2O <=> Ethylene + Oxidized ferredoxin + ADP + Orthophosphate (R05496, EC 1.18.6.1). Catalysed by nitrogenase molybdenum-iron protein alpha chain: nifD-1 (AMC79_PC00238), nifD-2 (AMC79_PC00327); nitrogenase iron protein NifH: nifH-1 (AMC79_PC00239), nifH-2 (AMC79_PC00288), nifH-3 (AMC79_PC00328); nitrogenase molybdenum-iron protein beta chain: nifK-1 (AMC79_PC00237), nifK-2 (AMC79_PC00326).
Glycolate <=> Glyoxylate. Glycolate + NADP+ <=> Glyoxylate + NADPH + H+ (R00465, EC 1.1.1.79). Catalysed by glyoxylate/hydroxypyruvate reductase: ghrA-1, ghrA-2.
Glycolate <=> Glyoxylate. Glycolate + Oxygen <=> Glyoxylate + Hydrogen peroxide (R00475, EC 1.1.3.15). Catalysed by glycolate dehydrogenase FAD-linked subunit: glcD (AMC79_CH00833); glycolate dehydrogenase FAD-binding subunit: glcE (AMC79_CH00834); glycolate dehydrogenase iron-sulfur subunit: glcF (AMC79_CH00835).
Glycolate <=> Glyoxylate. Glycolate + Acceptor <=> Glyoxylate + Reduced acceptor (R00476, EC 1.1.99.14). Catalysed by glycolate dehydrogenase FAD-linked subunit: glcD; glycolate dehydrogenase FAD-binding subunit: glcE; glycolate dehydrogenase iron-sulfur subunit: glcF.
Glycolate <=> Glyoxylate. Glycolate + NAD+ <=> Glyoxylate + NADH + H+ (R00717, EC 1.1.1.26). Catalysed by glyoxylate reductase: gyaR-1.
Fumarate + Acetoacetate <=> 4-Fumarylacetoacetate. Acetoacetate + Fumarate <=> 4-Fumarylacetoacetate + H2O (R01364, EC 3.7.1.2). Catalysed by fumarylacetoacetate (FAA) hydrolase: AMC79_CH01801.
(S)-Malate <=> Glyoxylate. (S)-Malate + CoA <=> Acetyl-CoA + H2O + Glyoxylate (R00472, EC 2.3.3.9). Catalysed by malate synthase: glcB (AMC79_CH00055).
Pyruvate <=> Phosphoenolpyruvate. ATP + Pyruvate <=> ADP + Phosphoenolpyruvate (R00200, EC 2.7.1.40). Catalysed by pyruvate kinase: AMC79_CH03717.
Pyruvate <=> Acetyl-CoA. Pyruvate + CoA + NAD+ <=> Acetyl-CoA + CO2 + NADH + H+ (R00209, EC 1.2.1.104). Catalysed by pyruvate dehydrogenase E1 component subunit alpha: pdhA (AMC79_CH02114); pyruvate dehydrogenase E1 component subunit beta: pdhB (AMC79_CH02115); dihydrolipoyl dehydrogenase: lpdA (AMC79_CH02119), AMC79_CH04097, lpdV (AMC79_PA00098); pyruvate dehydrogenase E2 component (dihydrolipoyllysine-residue acetyltransferase): pdhC (AMC79_CH02116).
Pyruvate + Succinate semialdehyde <=> 2,4-Dihydroxyhept-2-enedioate. Succinate semialdehyde + Pyruvate <=> 2,4-Dihydroxyhept-2-enedioate (R01647, EC 4.1.2.52). Catalysed by 4-hydroxy-2-oxoheptanedioate aldolase: hpcH (AMC79_CH03878), AMC79_PB00260.
Succinate semialdehyde <=> Succinate. Succinate semialdehyde + NAD+ + H2O <=> Succinate + NADH + H+ (R00713, EC 1.2.1.16). Catalysed by succinate-semialdehyde dehydrogenase / glutarate-semialdehyde dehydrogenase: gabD-1, AMC79_CH02278, AMC79_PA00035, gabD-2, AMC79_PD00576.
Succinate semialdehyde <=> Succinate. Succinate semialdehyde + NADP+ + H2O <=> Succinate + NADPH + H+ (R00714, EC 1.2.1.16, 1.2.1.79). Catalysed by succinate-semialdehyde dehydrogenase / glutarate-semialdehyde dehydrogenase: gabD-1, AMC79_CH02278, AMC79_PA00035, gabD-2, AMC79_PD00576.
(S)-3-Hydroxybutanoyl-CoA <=> Acetoacetyl-CoA. (S)-3-Hydroxybutanoyl-CoA + NADP+ <=> Acetoacetyl-CoA + NADPH + H+ (R01976, EC 1.1.1.157). Catalysed by 3-hydroxybutyryl-CoA dehydrogenase: hbdA.
4-Methylcatechol <=> 3-Methyl-cis,cis-hexadienedioate. 4-Methylcatechol + Oxygen <=> 3-Methyl-cis,cis-hexadienedioate (R05299, EC 1.13.11.1). Catalysed by catechol 1,2-dioxygenase: AMC79_CH03880.
L-Glutamate <=> L-Glutamine. 2 L-Glutamate + NADP+ <=> L-Glutamine + 2-Oxoglutarate + NADPH + H+ (R00114, EC 1.4.1.13). Catalysed by glutamate synthase (NADPH) large chain: gltB; glutamate synthase (NADPH) small chain: gltD.
L-Glutamate <=> 2-Oxoglutarate. L-Glutamate + NAD+ + H2O <=> 2-Oxoglutarate + Ammonia + NADH + H+ (R00243, EC 1.4.1.2). Catalysed by glutamate dehydrogenase: gdhB (AMC79_CH04328).
2-Oxoglutarate <=> Succinyl-CoA. 2-Oxoglutarate + CoA + NAD+ <=> Succinyl-CoA + CO2 + NADH + H+ (R08549, EC 1.2.1.105). Catalysed by 2-oxoglutarate dehydrogenase E1 component: sucA (AMC79_CH04103); dihydrolipoyl dehydrogenase: lpdA, AMC79_CH04097, lpdV; 2-oxoglutarate dehydrogenase E2 component (dihydrolipoamide succinyltransferase): sucB (AMC79_CH04101).
4-Aminobutanoate <=> Succinate semialdehyde. 4-Aminobutanoate + 2-Oxoglutarate <=> Succinate semialdehyde + L-Glutamate (R01648, EC 2.6.1.19). Catalysed by 4-aminobutyrate aminotransferase: gabT (AMC79_CH00099).
4-Aminobutanoate <=> Succinate semialdehyde. 4-Aminobutanoate + Pyruvate <=> Succinate semialdehyde + L-Alanine (R10178, EC 2.6.1.96). Catalysed by 4-aminobutyrate---pyruvate transaminase: AMC79_CH02276.
L-Glutamate <=> L-Glutamyl-tRNA(Glu). tRNA(Glu) + L-Glutamate + ATP <=> L-Glutamyl-tRNA(Glu) + Diphosphate + AMP (R05578, EC 6.1.1.17). Catalysed by glutamyl-tRNA synthetase: gltX (AMC79_CH03845).
5-Aminolevulinate <=> Porphobilinogen. 2 5-Aminolevulinate <=> Porphobilinogen + 2 H2O (R00036, EC 4.2.1.24). Catalysed by porphobilinogen synthase: hemB (AMC79_CH01528).
Porphobilinogen <=> Hydroxymethylbilane. 4 Porphobilinogen + H2O <=> Hydroxymethylbilane + 4 Ammonia (R00084, EC 2.5.1.61). Catalysed by hydroxymethylbilane synthase: hemC (AMC79_CH04122).
Hydroxymethylbilane <=> Uroporphyrinogen III. Hydroxymethylbilane <=> Uroporphyrinogen III + H2O (R03165, EC 4.2.1.75). Catalysed by uroporphyrinogen-III synthase: hemD (AMC79_CH04123).
Uroporphyrinogen III <=> Precorrin 2. 2 S-Adenosyl-L-methionine + Uroporphyrinogen III <=> 2 S-Adenosyl-L-homocysteine + Precorrin 2 (R03194, EC 2.1.1.107). Catalysed by uroporphyrin-III C-methyltransferase / precorrin-2 dehydrogenase / sirohydrochlorin ferrochelatase: cysG (AMC79_CH02149); uroporphyrin-III C-methyltransferase: cobA (AMC79_CH02614).
Precorrin 2 <=> Sirohydrochlorin. Precorrin 2 + NAD+ <=> Sirohydrochlorin + NADH + H+ (R03947, EC 1.3.1.76). Catalysed by uroporphyrin-III C-methyltransferase / precorrin-2 dehydrogenase / sirohydrochlorin ferrochelatase: cysG.
Isocitrate <=> Glyoxylate. Isocitrate <=> Succinate + Glyoxylate (R00479, EC 4.1.3.1). Catalysed by isocitrate/methylisocitrate lyase: aceA (AMC79_CH00760).
3-Phospho-D-glycerate <=> 3-Phosphonooxypyruvate. 3-Phospho-D-glycerate + NAD+ <=> 3-Phosphonooxypyruvate + NADH + H+ (R01513, EC 1.1.1.95). Catalysed by D-3-phosphoglycerate dehydrogenase / 2-oxoglutarate reductase: serA (AMC79_CH03616).

The pathway described above: Microbial metabolism in diverse environments - Rhizobium phaseoli
KEGG pathway rpha01120
Class: Pathway map
